thiazole biosynthesis II (aerobic bacteria) in an organism that the file does not name
Subsystem of halo_metacyc_kegg (Halo-GEM), a genome-scale metabolic model of an organism that the file does not name. It holds 5 reactions and 5 genes.

1. glycine oxidase
   glycine + oxygen -> 2-iminoacetate + hydrogen peroxide + H+  (system)
   Genes: TD01GL003211
   Evidence: PMID 11744710, 9827558

2. 1-deoxy-D-xylulose 5-phosphate:thiol sulfurtransferase;thiazole synthase, EC 2.8.1.10
   2-iminoacetate + 1-deoxy-D-xylulose 5-phosphate + C-terminal Gly-NH-CH(2)-C(O)SH residue -> 2-[(2R,5Z)-2-carboxy-4-methylthiazol-5(2H)-ylidene]ethyl phosphate + C-terminal Gly-Gly residue + 2 H2O  (system)
   Genes: TD01GL003670
   Evidence: PMID 14567704

3. [sulfur-carrier protein ThiS] adenylyltransferase;ThiS adenylyltransferase, EC 2.7.7.73
   ATP + H+ + C-terminal Gly-Gly residue -> Adenylated-ThiS-Proteins + diphosphate  (system)
   Genes: TD01GL001192

4. cysteine desulfurase;L-cysteine:[protein cysteine] sulfurtransferase
   L-cysteine + -Cys- -> L-alanine + C15812  (system)
   Genes: TD01GL000663

5. 1-deoxy-D-xylulose-5-phosphate synthase;1-deoxyxylulose-5-phosphate synthase;1-deoxy-D-xylulose 5-phosphate synthase, EC 2.2.1.7
   D-glyceraldehyde 3-phosphate + H+ + pyruvate -> CO2 + 1-deoxy-D-xylulose 5-phosphate  (system)
   Genes: TD01GL003632

Genes: TD01GL003211, TD01GL000663, TD01GL003670, TD01GL001192, TD01GL003632